Organism: Saccharomyces cerevisiae
Category: Metabolite Pathway / Metabolic

Summary
The biosynthesis of cardiolipin (CL) begins in the endoplasmic reticulum. Glycerone phosphate interacts with an NADPH resulting in the release of NADP and glycerol 3-phosphate. Glycerol 3-phosphate reacts with glycerol-3-phosphate O-acyltransferase resulting in the release of 1-acyl-sn-glycerol 3-phosphate (lysophosphatidic acid or LysoPA). The resulting compound reacts with an acyl-CoA via lysophosphatidate acyltransferase, resulting in the release of a phosphatidic acid (PA or 1,2-diacyl-sn-glycerol 3-phosphate). Phosphatidic acid is transported to the mitochondrial outer membrane. Once in, it gets transported into the mitochondrial inner membrane. The phosphatidic acid reacts with cytidine triphosphate through a phosphatidate cytidyltransferase resulting in the release of a CDP-diacylglycerol (CDP-DG). The resulting compound reacts with a glycerol 3-phosphate through a CDP-diacylglycerol-glycerol-3-phosphate 3-phosphatidyltransferase resulting in the release of cytidine monophosphate and phosphatidylglycerophosphate (PGP). PGP reacts with phosphatidylglycerophosphatase GEP4 resulting in the release of phosphatidylglycerol (PG). PG reacts with a CDP-DG through a cardiolipin synthase resulting in the release of CL and cytidine monophosphate. Cardiolipin remodelling begins with the removal of an acyl chain to form 1-monolysocardiolipin (1-MLCL) via the lipase Cld1p. This is followed by the enzyme Taz1p transferring an acyl chain from a phospholipid (e.g. phosphatidylcholine) to reform cardiolipin.

Proteins
Glycerol-3-phosphate O-acyltransferase 2 (GPT2, P36148); Glycerol-3-phosphate O-acyltransferase 1 (SCT1, P32784); acyl-CoA:lyso-phospholipid acyltransferase (ALE1, Q08548); Probable 1-acyl-sn-glycerol-3-phosphate acyltransferase (SLC1, P33333); Lipase 4 (TGL4, P36165); Lysophosphatidic acid:oleoyl-CoA acyltransferase 1 (LOA1, Q06508); Lipase 5 (TGL5, Q12043); CDP-diacylglycerol--glycerol-3-phosphate 3-phosphatidyltransferase (PGS1, P25578); Phosphatidate cytidylyltransferase, mitochondrial (TAM41, P53230); Phosphatidylglycerophosphatase GEP4, mitochondrial (GEP4, P38812); Protein UPS1, mitochondrial (UPS1, Q05776); Mitochondrial distribution and morphology protein 34 (MDM34, P53083); Phosphatidate cytidylyltransferase (CDS1, P38221); Mitochondrial distribution and morphology protein 35 (MDM35, O60200); Maintenance of mitochondrial morphology protein 1 (MMM1, P41800); Mitochondrial distribution and morphology protein 10 (MDM10, P18409); Mitochondrial distribution and morphology protein 12 (MDM12, Q92328); Cardiolipin synthase (CMP-forming) (CRD1, Q07560); lipase Cldp1 (CENPK1137D_3078, N1P9W4); transacylase Taz1p (CENPK1137D_1833, N1NWI7)

Metabolites
(2E)-Hexadecenoyl-CoA; 1-MLCL(0:0/15:0/15:1(9Z)/16:0); 1-palmitoylglycerol 3-phosphate; 2-MLCL(15:0/15:1(9Z)/16:0/0:0); CDP-DG(15:0/15:1(9Z)); CDP-DG(16:0/26:1(9Z)); CL(15:0/15:1(9Z)/16:0/26:1(9Z)); Coenzyme A; Cytidine monophosphate; Cytidine triphosphate; Glycerol 3-phosphate; Glycerone phosphate; Hydrogen Ion; NADP; NADPH; PA(15:0/15:1(9Z)); PG(15:0/15:1(9Z)); PGP(15:0/15:1(9Z)); Palmityl-CoA; Phosphate; Pyrophosphate; Water

Reactions
1. Hydrogen Ion + Glycerone phosphate + NADPH => NADP + Glycerol 3-phosphate
2. (2E)-Hexadecenoyl-CoA + Glycerol 3-phosphate => Coenzyme A + 1-palmitoylglycerol 3-phosphate; catalysed by Glycerol-3-phosphate O-acyltransferase (GPT2, SCT1)
3. Palmityl-CoA + 1-palmitoylglycerol 3-phosphate => Coenzyme A + PA(15:0/15:1(9Z)); catalysed by oleoyl-CoA: lysophosphatidate acyltransferase (LOA1, ALE1, TGL4, SLC1, TGL5)
4. Transport: PA(15:0/15:1(9Z)) [Mitochondrial Outer Membrane] => PA(15:0/15:1(9Z)) [Inner Membrane]; transporter: Ups1/Mdm35p heterodimer (UPS1, MDM35)
5. Transport: PA(15:0/15:1(9Z)) [Endoplasmic Reticulum] => PA(15:0/15:1(9Z)) [Mitochondrial Outer Membrane]; transporter: ERMES COMPLEX (MMM1, MDM12, MDM10, MDM34)
6. PA(15:0/15:1(9Z)) + Cytidine triphosphate + Hydrogen Ion => CDP-DG(15:0/15:1(9Z)) + Pyrophosphate; catalysed by Phosphatidate cytidylyltransferase (CDS1, TAM41); EC 2.7.7.41
7. CDP-DG(15:0/15:1(9Z)) + Glycerol 3-phosphate => PGP(15:0/15:1(9Z)) + Cytidine monophosphate + Hydrogen Ion; catalysed by CDP-diacylglycerol--glycerol-3-phosphate 3-phosphatidyltransferase (PGS1); EC 2.7.8.5
8. PGP(15:0/15:1(9Z)) + Water => PG(15:0/15:1(9Z)) + Phosphate; catalysed by Phosphatidylglycerophosphatase GEP4, mitochondrial (GEP4); EC 3.1.3.27
9. PG(15:0/15:1(9Z)) + CDP-DG(16:0/26:1(9Z)) => Cytidine monophosphate + Hydrogen Ion + CL(15:0/15:1(9Z)/16:0/26:1(9Z)); catalysed by Cardiolipin synthase (CMP-forming) (CRD1); EC 2.7.8.41
10. CL(15:0/15:1(9Z)/16:0/26:1(9Z)) => CL(15:0/15:1(9Z)/16:0/26:1(9Z)) (the change is not specified)
11. CL(15:0/15:1(9Z)/16:0/26:1(9Z)) => 1-MLCL(0:0/15:0/15:1(9Z)/16:0); catalysed by lipase Cldp1 (CENPK1137D_3078)
12. 1-MLCL(0:0/15:0/15:1(9Z)/16:0) => 2-MLCL(15:0/15:1(9Z)/16:0/0:0)
13. 2-MLCL(15:0/15:1(9Z)/16:0/0:0) => 2-MLCL(15:0/15:1(9Z)/16:0/0:0) (the change is not specified)
14. 2-MLCL(15:0/15:1(9Z)/16:0/0:0) => CL(15:0/15:1(9Z)/16:0/26:1(9Z)); catalysed by transacylase Taz1p (CENPK1137D_1833)

References
PMID 8196651, PMID 7961476, PMID 15210723, PMID 7476212, PMID 8789261, PMID 9169874, PMID 11544256, PMID 8196765, PMID 24374639, PMID 7608137, PMID 1332308, PMID 8972579, PMID 8203164

Pathway: Cardiolipin Biosynthesis CL(15:0/15:1(9Z)/16:0/26:1(9Z)) (SMP0010794, PW011652)